AGORA2 Salmonella enterica subsp enterica serovar Montevideo str 413180: Butanoate metabolism
Organism: Salmonella enterica subsp enterica serovar Montevideo str 413180
11 reactions and 12 genes.

1. (S)-3-Hydroxybutanoyl-coa[c] 3-epimerase (3HBCOAE), EC 5.1.2.3
   (S)-3-hydroxybutanoyl-CoA(4-) <=> (R)-3-hydroxybutanoyl-CoA(4-)  (cytosol)
   Genes: (QX48_RS01540 or QX48_RS10635) or (QX48_RS01540 or QX48_RS10635)

2. (R)-3-Hydroxybutanoate:NAD+ oxidoreductase (BDH), EC 1.1.1.30
   (R)-3-hydroxybutyrate + NAD+ <=> Acetoacetate + H+ + NADH  (cytosol)
   Genes: QX48_RS11675

3. Acetyl-CoA:acetoacetyl-CoA transferase, reversible (ACACCTr), EC 2.8.3.8
   Acetoacetyl-CoA + Acetate <=> Acetoacetate + Acetyl-CoA  (cytosol)
   Genes: QX48_RS17880 and QX48_RS17880

4. acetyl-CoA: 4-hydroxybutanoate CoA transferase (ACCOAT), EC 2.8.3.-
   4-Hydroxybutanoate + Acetyl-CoA <=> 4-Hydroxybutyryl-CoA + Acetate  (cytosol)
   Genes: QX48_RS13065

5. Acetyl-CoA:butyrate-CoA transferase, reversible (BUTCTr), EC 2.8.3.8
   Acetate + Butanoyl-CoA <=> Acetyl-CoA + Butyrate  (cytosol)
   Genes: QX48_RS17880 and QX48_RS17880

6. Glutaconyl-1-CoA carboxy-lyase (GLUTACCOACL)
   Glutaconoyl-CoA <=> crotonoyl-CoA(4-) + CO2  (cytosol)
   Genes: WP_001180875.1

7. acyl-CoA dehydrogenase (butanoyl-CoA) (ACOAD1), EC 1.3.8.1
   crotonoyl-CoA(4-) + H+ + NADH <=> Butanoyl-CoA + NAD+  (cytosol)
   Genes: QX48_RS07945

8. glutaryl-CoA dehydrogenase (GLUTCOADH2), EC 1.3.8.6
   FAD + glutaryl-CoA(5-) + H+ => crotonoyl-CoA(4-) + CO2 + FADH2  (cytosol)

9. Hydroxymethylglutaryl-CoA lyase (HMGL), EC 4.1.3.4
   Hydroxymethylglutaryl-CoA => Acetoacetate + Acetyl-CoA  (cytosol)
   Genes: QX48_RS13075

10. succinate-semialdehyde dehydrogenase (NAD), reversible (SSALxr), EC 1.2.1.16, 1.2.1.24
   H2O + NAD+ + Succinic semialdehyde <=> 2 H+ + NADH + Succinate  (cytosol)
   Genes: (QX48_RS16805 or QX48_RS18720) or WP_000450728.1

11. succinate-semialdehyde dehydrogenase (NADP), reversible (SSALyr), EC 1.2.1.16
   H2O + NADP+ + Succinic semialdehyde <=> 2 H+ + NADPH + Succinate  (cytosol)
   Genes: QX48_RS11060